Lactobacillus plantarum WCFS1 SEED model (ModelSEED/ProjectNotebooks): Formaldehyde assimilation: Ribulose monophosphate pathway
Organism: Lactiplantibacillus plantarum WCFS1
8 reactions and 8 genes.

1. beta-D-Glucose 6-phosphate ketol-isomerase, EC 5.3.1.9
   beta-D-Glucose 6-phosphate <-> D-fructose-6-phosphate  (cytosol)
   Genes: peg.2075

2. D-Glucose-6-phosphate ketol-isomerase, EC 5.3.1.9
   D-glucose-6-phosphate <-> D-fructose-6-phosphate  (cytosol)
   Genes: peg.2075

3. L-Glutamine:D-fructose-6-phosphate aminotransferase (hexose, EC 2.6.1.16
   L-Glutamine + D-fructose-6-phosphate <-> L-Glutamate + D-Glucosamine phosphate  (cytosol)
   Genes: peg.697

4. D-Glucosamine-6-phosphate ketol-isomerase(deaminating), EC 3.5.99.6
   H2O + D-Glucosamine phosphate -> NH3 + D-fructose-6-phosphate  (cytosol)
   Genes: peg.184

5. D-Glucose-6-phosphate:NADP+ 1-oxoreductase, EC 1.1.1.49
   NADP + D-glucose-6-phosphate <-> NADPH + H+ + 6-phospho-D-glucono-1-5-lactone  (cytosol)
   Genes: peg.2212

6. 6-Phospho-D-glucono-1,5-lactone lactonohydrolase, EC 3.1.1.31
   H2O + 6-phospho-D-glucono-1-5-lactone <-> H+ + 6-Phospho-D-gluconate  (cytosol)
   Genes: peg.1843

7. 6-Phospho-D-gluconate:NADP+ 2-oxidoreductase (decarboxylating), EC 1.1.1.44
   NADP + 6-Phospho-D-gluconate -> NADPH + CO2 + D-Ribulose5-phosphate  (cytosol)
   Genes: peg.1045 or peg.1278

8. D-Fructose-1,6-bisphosphate D-glyceraldehyde-3-phosphate-lyase, EC 4.1.2.13
   D-fructose-1,6-bisphosphate <-> Glycerone-phosphate + Glyceraldehyde3-phosphate  (cytosol)
   Genes: peg.276

Genes: peg.2075, peg.2212, peg.1045, peg.1278, peg.276, peg.697, peg.1843, peg.184